Alanine, aspartate and glutamate metabolism in Yarrowia lipolytica CLIB122
Subsystem of BOFsensitivity_Yl (jdtibochab/sensitivityAnalysis), a genome-scale metabolic model of Yarrowia lipolytica CLIB122. It holds 12 reactions and 10 genes.

1. 1-pyrroline-5-carboxylate dehydrogenase (12)
   1-Pyrroline-5-carboxylate + 2 H2O + NAD+ ⇌ H+ + L-Glutamate + NADH  (mitochondrion)
   Genes: YALI0B09647g

2. aspartate transaminase (217)
   2-Oxoglutarate + L-Aspartate ⇌ L-Glutamate + Oxaloacetate  (mitochondrion)
   Genes: YALI0B02178g or YALI0F29337g

3. L-alanine transaminase (674)
   2-Oxoglutarate + L-Alanine ⇌ Pyruvate + L-Glutamate  (mitochondrion)
   Genes: YALI0D06325g

4. alanine glyoxylate aminotransferase (156)
   L-Alanine + Glyoxylate → Pyruvate + Glycine  (cytosol)
   Genes: YALI0E16643g

5. aspartate transaminase (218)
   2-Oxoglutarate + L-Aspartate ⇌ L-Glutamate + Oxaloacetate  (peroxisome)
   Genes: YALI0B02178g or YALI0F29337g

6. asparagine synthase (glutamine-hydrolysing) (211)
   H2O + L-Glutamine + ATP + L-Aspartate → H+ + L-Glutamate + AMP + Diphosphate + L-Asparagine  (cytosol)
   Genes: YALI0A13387g

7. aspartate transaminase (216)
   2-Oxoglutarate + L-Aspartate ⇌ L-Glutamate + Oxaloacetate  (cytosol)
   Genes: YALI0B02178g or YALI0F29337g

8. glutamate dehydrogenase (NAD) (470)
   H2O + L-Glutamate + NAD+ → H+ + Ammonia + 2-Oxoglutarate + NADH  (cytosol)
   Genes: YALI0E09603g

9. glutamate dehydrogenase (NADP) (471)
   H+ + Ammonia + NADPH + 2-Oxoglutarate → H2O + NADP+ + L-Glutamate  (cytosol)
   Genes: YALI0F17820g

10. glutamine synthetase (476)
   Ammonia + L-Glutamate + ATP → H+ + Phosphate + L-Glutamine + ADP  (cytosol)
   Genes: YALI0F00506g

11. glutamate synthase (NADH2) (472)
   H+ + 2-Oxoglutarate + NADH + L-Glutamine → 2 L-Glutamate + NAD+  (cytosol)
   Genes: YALI0B19998g

12. glutaminase (475)
   H2O + L-Glutamine → Ammonia + L-Glutamate  (cytosol)

Genes: YALI0B09647g, YALI0E16643g, YALI0A13387g, YALI0B02178g, YALI0F29337g, YALI0E09603g, YALI0F17820g, YALI0B19998g, YALI0F00506g, YALI0D06325g